KBase model GCF_001277995.1: Transport, Inner Membrane
Organism: Corynebacterium deserti GIMN1.010
30 reactions and 29 genes.
The model file names no subsystems; reactions are grouped by the subsystem or pathway that their identifiers have in BiGG, VMH, KEGG or MetaCyc, so a group may be only a fragment of its pathway.

1. D-glucosamine transport via PEP:Pyr PTS
   Phosphoenolpyruvate [cytosol] + GLUM [extracellular space] ⇌ Pyruvate [cytosol] + D-Glucosamine phosphate [cytosol]
   Genes: CDES_RS08315

2. D-fructose transport via PEP:Pyr PTS
   Phosphoenolpyruvate [cytosol] + D-Fructose [extracellular space] ⇌ Pyruvate [cytosol] + D-fructose-1-phosphate [cytosol]
   Genes: CDES_RS13065 and CDES_RS08315 and CDES_RS08330

3. mannitol transport via PEP:Pyr PTS
   Phosphoenolpyruvate [cytosol] + D-Mannitol [extracellular space] ⇌ Pyruvate [cytosol] + D-mannitol-1-phosphate [cytosol]
   Genes: CDES_RS08315

4. maltose transport via PEP:Pyr PTS
   Phosphoenolpyruvate [cytosol] + Maltose [extracellular space] ⇌ Pyruvate [cytosol] + maltose-6-phosphate [cytosol]
   Genes: CDES_RS08315

5. sucrose transport via PEP:Pyr PTS
   Phosphoenolpyruvate [cytosol] + Sucrose [extracellular space] ⇌ Pyruvate [cytosol] + 6-Phosphosucrose [cytosol]
   Genes: CDES_RS08315 and CDES_RS11550

6. Galactitol transport via PEP:Pyr PTS
   Phosphoenolpyruvate [cytosol] + Dulcose [extracellular space] ⇌ Pyruvate [cytosol] + Galactitol 1-phosphate [cytosol]
   Genes: CDES_RS08315

7. N-Acetyl-D-glucosamine transport via PEP:Pyr PTS
   Phosphoenolpyruvate [cytosol] + N-Acetyl-D-glucosamine [extracellular space] ⇌ Pyruvate [cytosol] + N-Acetyl-D-glucosamine 6-phosphate [cytosol]
   Genes: CDES_RS08315

8. arbutin transport via PEP:Pyr PTS
   Phosphoenolpyruvate [cytosol] + Ursin [extracellular space] ⇌ Pyruvate [cytosol] + Arbutin-6P [cytosol]
   Genes: CDES_RS08315 and CDES_RS12305 and CDES_RS06300

9. D-sorbitol transport via PEP:Pyr PTS
   Phosphoenolpyruvate [cytosol] + Sorbitol [extracellular space] ⇌ Pyruvate [cytosol] + Sorbitol 6-phosphate [cytosol]
   Genes: CDES_RS08315

10. D-mannose transport via PEP:Pyr PTS
   Phosphoenolpyruvate [cytosol] + D-Mannose [extracellular space] ⇌ Pyruvate [cytosol] + D-mannose-6-phosphate [cytosol]
   Genes: CDES_RS08315

11. D-glucose transport via PEP:Pyr PTS
   D-Glucose [extracellular space] + Phosphoenolpyruvate [cytosol] ⇌ Pyruvate [cytosol] + D-glucose-6-phosphate [cytosol]
   Genes: CDES_RS08315

12. trehalose transport via PEP:Pyr PTS
   Phosphoenolpyruvate [cytosol] + TRHL [extracellular space] ⇌ Pyruvate [cytosol] + Trehalose 6-phosphate [cytosol]
   Genes: CDES_RS08315

13. ATP phosphohydrolase (glycerol-3-phosphate-importing), EC 3.6.3.20, 7.6.2.j
   H2O [cytosol] + ATP [cytosol] + Glycerol-3-phosphate [extracellular space] → ADP [cytosol] + Phosphate [cytosol] + H+ [cytosol] + Glycerol-3-phosphate [cytosol]
   Genes: CDES_RS06460 or CDES_RS06455 or CDES_RS06450 or CDES_RS06445

14. Na+/glutamate symport
   L-Glutamate [extracellular space] + Na+ [extracellular space] ⇌ L-Glutamate [cytosol] + Na+ [cytosol]
   Genes: CDES_RS11105 and CDES_RS13215

15. arginine/ornithine antiporter
   L-Arginine [extracellular space] + Ornithine [cytosol] ⇌ L-Arginine [cytosol] + Ornithine [extracellular space]
   Genes: CDES_RS04570

16. nonpolar-amino-acid-transporting ATPase, EC 3.6.3.22
   H2O [cytosol] + ATP [cytosol] + L-Methionine [extracellular space] → ADP [cytosol] + Phosphate [cytosol] + L-Methionine [cytosol] + H+ [cytosol]
   Genes: CDES_RS03145 and CDES_RS03155

17. ethanesulfonate transport via ABC system
   H2O [cytosol] + ATP [cytosol] + ethanesulfonate [extracellular space] → ADP [cytosol] + Phosphate [cytosol] + H+ [cytosol] + ethanesulfonate [cytosol]
   Genes: CDES_RS05715 and CDES_RS05705 and CDES_RS05710

18. ATP phosphohydrolase (taurine-importing), EC 3.6.3.36, 3.A.1.17.-
   H2O [cytosol] + ATP [cytosol] + Taurine [extracellular space] → ADP [cytosol] + Phosphate [cytosol] + H+ [cytosol] + Taurine [cytosol]
   Genes: CDES_RS05715 and CDES_RS05705 and CDES_RS05710

19. D-methionine transport via ABC system, EC 7.4.2.j
   H2O [cytosol] + ATP [cytosol] + D-Methionine [extracellular space] → ADP [cytosol] + Phosphate [cytosol] + H+ [cytosol] + D-Methionine [cytosol]
   Genes: CDES_RS03145 and CDES_RS03155

20. ATP phosphohydrolase (disaccharide-importing), EC 3.6.3.18
   H2O [cytosol] + ATP [cytosol] + Amylotriose [extracellular space] → ADP [cytosol] + Phosphate [cytosol] + H+ [cytosol] + Amylotriose [cytosol]
   Genes: CDES_RS03565 and CDES_RS03585 and CDES_RS03580 and CDES_RS03570

21. Maltose-ABC transport, EC 3.6.3.18, 3.6.3.19, 3.A.1.1.-
   H2O [cytosol] + ATP [cytosol] + Maltose [extracellular space] → ADP [cytosol] + Phosphate [cytosol] + H+ [cytosol] + Maltose [cytosol]
   Genes: CDES_RS03585 or (CDES_RS03565 and CDES_RS03580 and CDES_RS03570)

22. Isethionate transport via ABC system
   H2O [cytosol] + ATP [cytosol] + Isethionate [extracellular space] → ADP [cytosol] + Phosphate [cytosol] + H+ [cytosol] + Isethionate [cytosol]
   Genes: CDES_RS05715 and CDES_RS05705 and CDES_RS05710

23. butanesulfonate transport via ABC system
   H2O [cytosol] + ATP [cytosol] + butanesulfonate [extracellular space] → ADP [cytosol] + Phosphate [cytosol] + H+ [cytosol] + butanesulfonate [cytosol]
   Genes: CDES_RS05715 and CDES_RS05705 and CDES_RS05710

24. manganese transport in via proton symport, EC 2.A.55.-.-
   Mn2+ [extracellular space] + H+ [extracellular space] → Mn2+ [cytosol] + H+ [cytosol]
   Genes: CDES_RS09085

25. monosaccharide-transporting ATPase, EC 3.6.3.17
   H2O [cytosol] + ATP [cytosol] + D-Ribose [extracellular space] → ADP [cytosol] + Phosphate [cytosol] + H+ [cytosol] + D-Ribose [cytosol]
   Genes: CDES_RS05840 and CDES_RS05850 and CDES_RS05845

26. sulfoacetate transport via ABC system
   H2O [cytosol] + ATP [cytosol] + Sulfoacetate [extracellular space] → ADP [cytosol] + Phosphate [cytosol] + H+ [cytosol] + Sulfoacetate [cytosol]
   Genes: CDES_RS05715 and CDES_RS05705 and CDES_RS05710

27. maltohexaose transport via ABC system
   H2O [cytosol] + ATP [cytosol] + Maltohexaose [extracellular space] → ADP [cytosol] + Phosphate [cytosol] + H+ [cytosol] + Maltohexaose [cytosol]
   Genes: CDES_RS03570 or CDES_RS03565 or CDES_RS03585 or CDES_RS03580

28. methanesulfonate transport via ABC system
   H2O [cytosol] + ATP [cytosol] + methanesulfonate [extracellular space] → ADP [cytosol] + Phosphate [cytosol] + H+ [cytosol] + methanesulfonate [cytosol]
   Genes: CDES_RS05715 and CDES_RS05705 and CDES_RS05710

29. ATP phosphohydrolase (polar-amino-acid-importing), EC 3.6.3.21, 7.4.2.1
   H2O [cytosol] + ATP [cytosol] + L-Glutamine [extracellular space] → ADP [cytosol] + Phosphate [cytosol] + L-Glutamine [cytosol] + H+ [cytosol]
   Genes: CDES_RS11940

30. thiamine transport via ABC system, EC 7.6.2.p
   H2O [cytosol] + ATP [cytosol] + Thiamin [extracellular space] → ADP [cytosol] + Phosphate [cytosol] + H+ [cytosol] + Thiamin [cytosol]
   Genes: CDES_RS05030 and CDES_RS05025